Subdoligranulum_variabile (ChildrenGutMicrobialGEMs): Cysteine and methionine metabolism
Organism: Subdoligranulum variabile
13 reactions.

1. O-Acetyl-L-homoserine acetate-lyase (adding methanethiol) (rxn06078), EC 2.5.1.49
   O-Acetyl-L-homoserine + H2S2O3 + trdrd -> Acetate + trdox + Homocysteine + Sulfite  (cytosol)

2. 5-Methyltetrahydrofolate:L-homocysteine S-methyltransferase (rxn00693), EC 2.1.1.13
   Homocysteine + 5-Methyltetrahydrofolate <-> L-Methionine + Tetrahydrofolate  (cytosol)

3. ATP:L-methione S-adenosyltransferase (rxn00126), EC 2.5.1.6
   ATP + H2O + L-Methionine -> PPi + Phosphate + S-Adenosyl-L-methionine  (cytosol)

4. S-Adenosyl-L-methionine carboxy-lyase (rxn00127), EC 4.1.1.50
   H+ + S-Adenosyl-L-methionine -> CO2 + S-Adenosylmethioninamine  (cytosol)
   Genes: unknown gene

5. S-Adenosylmethioninamine:putrescine 3-aminopropyltransferase (rxn01406), EC 2.5.1.16
   Putrescine + S-Adenosylmethioninamine -> H+ + 5-Methylthioadenosine + Spermidine  (cytosol)

6. Methylthioadenosine methylthioribohydrolase (rxn01021), EC 3.2.2.16
   H2O + 5-Methylthioadenosine <-> Adenine + 5-Methylthio-D-ribose  (cytosol)

7. S-Adenosyl-L-homocysteine homocysteinylribohydrolase (rxn00143), EC 3.2.2.9
   H2O + S-Adenosyl-homocysteine <-> Adenine + S-Ribosylhomocysteine  (cytosol)

8. O-Acetyl-L-homoserine acetate-lyase (adding methanethiol) (rxn00952), EC 2.5.1.49
   O-Acetyl-L-homoserine + H2S -> H+ + Acetate + Homocysteine  (cytosol)

9. Succinyl-CoA:L-homoserine O-succinyltransferase (rxn01304), EC 2.3.1.46
   L-Homoserine + Succinyl-CoA -> CoA + O-Succinyl-L-homoserine  (cytosol)

10. O-Succinyl-L-homoserine succinate-lyase (adding cysteine) (rxn05957), EC 2.5.1.-
   H2S + O-Succinyl-L-homoserine -> H+ + Homocysteine + Succinate  (cytosol)

11. serine O-acetyltransferase (rxn00423), EC 2.3.1.30
   Acetyl-CoA + L-Serine -> CoA + O-Acetyl-L-serine  (cytosol)

12. O3-Acetyl-L-serine acetate-lyase (adding hydrogen sulfide) (rxn00649), EC 2.5.1.47
   H2S + O-Acetyl-L-serine -> H+ + Acetate + L-Cysteine  (cytosol)

13. S-Adenosyl-L-homocysteine hydrolase (rxn00141), EC 3.3.1.1
   H2O + S-Adenosyl-homocysteine -> Homocysteine + Adenosine  (cytosol)
   Genes: unknown gene